431947.7 (emmamglass/Bacterial_Pathogens_GENRE_Database): Glyoxylate and dicarboxylate metabolism
Organism: Porphyromonas gingivalis ATCC 33277
5 reactions and 10 genes.
The model file names no subsystems; reactions are grouped by the subsystem or pathway that their identifiers have in BiGG, VMH, KEGG or MetaCyc, so a group may be only a fragment of its pathway.
The model names genes by KEGG entries, such as pgi:PG_1559. These are probably homologs, not this organism's own genes.

reaction | equation | compartment | EC | gene rule | PMID
rxn19763_c: Aminomethyltransferase | Glycine + NAD + Tetrahydrofolate ⇌ NADH + CO2 + NH3 + 5-10-Methylenetetrahydrofolate | cytosol | 1.4.4.2, 1.8.1.4, 2.1.2.10 | pgi:PG_1559 or pgn:PGN_0826 or pgi:PG_0950 or pgn:PGN_1094 | -
rxn34231_c: (S)-2-Hydroxy-Acid Oxidase | Glycolate + O2 → Glyoxalate + H2O2 | cytosol | 1.1.3.15 | bbev:BBEV_1184 or saci:Sinac_1445 | -
rxn34300_c: Glycolate dehydrogenase (NAD) | NAD + Glycolate ⇌ NADH + Glyoxalate + H+ | cytosol | 1.1.1.26, 1.1.1.29, 1.1.99.14 | pgn:PGN_0936 or pgn:PGN_0125 | -
rxn16825_c: (2S)-ethylmalonyl-CoA epimerase | Ethylmalonyl-CoA ⇌ (2R)-ethylmalonyl-CoA | cytosol | 5.1.99.1 | pgi:PG_1613 | -
rxn33328_c: Nad+ Oxidoreductase | NAD + Formate → NADH + CO2 | cytosol | 1.17.1.9, 1.2.1.2 | tos:Theos_1375 | -

Genes: pgi:PG_1559, pgn:PGN_0826, pgi:PG_0950, pgn:PGN_1094, bbev:BBEV_1184, saci:Sinac_1445, pgi:PG_1613, pgn:PGN_0936, pgn:PGN_0125, tos:Theos_1375